One subsystem of Path2Models BMID000000142201, a genome-scale metabolic model of Thioflavicoccus mobilis 8321: 47 reactions and 44 genes.
The model assigns no subsystems; reactions are grouped by the KEGG pathway of their KEGG reaction, so a group may be only a fragment of its pathway. Arrows are two-way because the pipeline did not curate directions.

- UDP + ADP ⇌ ATP + UMP(2-) in the intracellular. ATP:UMP phosphotransferase (EC 2.7.4.14, 2.7.4.22, 2.7.4.25, 2.7.4.4), encoded by Thimo_0721 or Thimo_1877.
- uracil + 5-phosphoribosyl diphosphate ⇌ diphosphate(3-) + UMP(2-) in the intracellular. UMP:diphosphate phospho-alpha-D-ribosyltransferase (EC 2.4.2.9), encoded by Thimo_2555.
- orotate + 5-phosphoribosyl diphosphate ⇌ diphosphate(3-) + orotidine 5'-phosphate(3-) in the intracellular. Orotidine-5'-phosphate:diphosphate phospho-alpha-D-ribosyl-transferase (EC 2.4.2.10), encoded by Thimo_0744.
- H(+) + orotidine 5'-phosphate(3-) ⇌ CO(2) + UMP(2-) in the intracellular. orotidine-5'-phosphate carboxy-lyase (UMP-forming) (EC 4.1.1.23), encoded by Thimo_1712.
- H2O + UMP(2-) ⇌ uridine + phosphate in the intracellular. Uridine 5'-monophosphate phosphohydrolase (EC 3.1.3.1, 3.1.3.2, 3.1.3.25, 3.1.3.31, 3.1.3.5, 3.1.4.16), encoded by Thimo_1329 or Thimo_2225.
- H2O + UDP-D-glucose(2-) ⇌ 2 H(+) + UMP(2-) + alpha-D-glucose 1-phosphate(2-) in the intracellular. UDP-glucose glucophosphohydrolase (EC 3.6.1.45, 3.6.1.8, 3.6.1.9), encoded by Thimo_0737.
- H(+) + diphosphate(3-) + UMP(2-) ⇌ UTP (3-) + H2O in the intracellular. Uridine triphosphate pyrophosphohydrolase (EC 3.1.3.31, 3.1.4.1, 3.6.1.19, 3.6.1.23, 3.6.1.8, 3.6.1.9), encoded by Thimo_0737 or Thimo_0751.
- diphosphate(3-) + A 3'-phosphopolynucleotide ⇌ UTP (3-) + A 3'-phosphopolynucleotide in the intracellular. UTP:RNA uridylyltransferase (EC 2.7.7.48, 2.7.7.52, 2.7.7.6), encoded by Thimo_0756 or Thimo_2834 or Thimo_2866 or Thimo_2867.
- UDP + A 3'-phosphopolynucleotide ⇌ A 3'-phosphopolynucleotide + phosphate in the intracellular. polyribonucleotide:phosphate uridylyltransferase (EC 2.7.7.8), encoded by Thimo_0707.
- A 3'-phosphopolynucleotide + CTP(3-) ⇌ diphosphate(3-) + A 3'-phosphopolynucleotide in the intracellular. CTP:RNA cytidylyltransferase (DNA-directed) (EC 2.7.7.48, 2.7.7.6), encoded by Thimo_0756 or Thimo_2834 or Thimo_2866 or Thimo_2867.
- CDP + A 3'-phosphopolynucleotide ⇌ A 3'-phosphopolynucleotide + phosphate in the intracellular. polyribonucleotide:phosphate cytidylyltransferase (EC 2.7.7.8), encoded by Thimo_0707.
- diphosphate(3-) + DNA ⇌ dCTP(3-) + DNA in the intracellular. Deoxycytidine triphosphate:DNA deoxynucleotidyltransferase (DNA-directed) (EC 2.7.7.7), encoded by Thimo_0004 or Thimo_1082 or Thimo_1292 or Thimo_1318 or Thimo_2289 or Thimo_2319 or Thimo_2374 or Thimo_2592 or Thimo_3662 or Thimo_3768.
- thioredoxin + CTP(3-) ⇌ thioredoxin disulfide + H2O + dCTP(3-) in the intracellular. 2'-Deoxyuridine 5'-triphosphate:oxydized-thioredoxin 2'-oxidoreductase (EC 1.17.4.2), encoded by Thimo_3465.
- H(+) + ATP + dCDP ⇌ dCTP(3-) + ADP in the intracellular. ATP:dCDP phosphotransferase (EC 2.7.4.6), encoded by Thimo_1894.
- H(+) + H2O + dCTP(3-) ⇌ NH4(+) + dUTP(3-) in the intracellular. dCTP aminohydrolase (EC 3.5.4.13, 3.5.4.14), encoded by Thimo_2629.
- thioredoxin disulfide + H2O + dUTP(3-) ⇌ UTP (3-) + thioredoxin in the intracellular. 2'-Deoxyuridine 5'-triphosphate:oxydized-thioredoxin 2'-oxidoreductase (EC 1.17.4.2), encoded by Thimo_3465.
- thioredoxin + UDP ⇌ thioredoxin disulfide + H2O + dUDP in the intracellular. 2'-Deoxyuridine 5'-diphosphate:oxidized-thioredoxin 2'-oxidoreductase (EC 1.17.4.1), encoded by Thimo_1213 or Thimo_1698 or Thimo_2162.
- H(+) + ATP + dUDP ⇌ dUTP(3-) + ADP in the intracellular. ATP:dUDP phosphotransferase (EC 2.7.4.6), encoded by Thimo_1894.
- H2O + dUTP(3-) ⇌ H(+) + diphosphate(3-) + dUMP in the intracellular. dUTP nucleotidohydrolase (EC 3.6.1.19, 3.6.1.23), encoded by Thimo_0740 or Thimo_0751.
- dUDP + ADP ⇌ dUMP + ATP in the intracellular. ATP:dUMP phosphotransferase (EC 2.7.4.14, 2.7.4.22, 2.7.4.25, 2.7.4.4, 2.7.4.9, 2.7.4.-), encoded by Thimo_2375.
- (6R)-5,10-methylenetetrahydrofolate + dUMP ⇌ dTMP + dihydrofolate(2-) in the intracellular. 5,10-Methylenetetrahydrofolate:dUMP C-methyltransferase (EC 2.1.1.45), encoded by Thimo_3375.
- dTDP + ADP ⇌ dTMP + ATP in the intracellular. ATP:dTMP phosphotransferase (EC 2.7.4.12, 2.7.4.9), encoded by Thimo_2375.
- H2O + dTMP ⇌ thymidine + phosphate in the intracellular. Thymidylate 5'-phosphohydrolase (EC 3.1.3.35, 3.1.3.5), encoded by Thimo_1329 or Thimo_2225.
- thymidine + phosphate ⇌ thymine + 2-deoxy-alpha-D-ribose 1-phosphate(2-) in the intracellular. thymidine:phosphate deoxy-alpha-D-ribosyltransferase (EC 2.4.2.2, 2.4.2.4), encoded by Thimo_3607.
- 2'-deoxyuridine + phosphate ⇌ uracil + 2-deoxy-alpha-D-ribose 1-phosphate(2-) in the intracellular. deoxyuridine:orthophosphate 2-deoxy-D-ribosyltransferase (EC 2.4.2.1, 2.4.2.2, 2.4.2.23, 2.4.2.4), encoded by Thimo_3607.
- diphosphate(3-) + DNA ⇌ dTTP(3-) + DNA in the intracellular. deoxythymidine triphosphate:DNA deoxynucleotidyltransferase (DNA-directed) (EC 2.7.7.7), encoded by Thimo_0004 or Thimo_1082 or Thimo_1292 or Thimo_1318 or Thimo_2289 or Thimo_2319 or Thimo_2374 or Thimo_2592 or Thimo_3662 or Thimo_3768.
- H(+) + dTDP + ATP ⇌ dTTP(3-) + ADP in the intracellular. ATP:dTDP phosphotransferase (EC 2.7.4.6), encoded by Thimo_1894.
- H2O + CTP(3-) ⇌ H(+) + diphosphate(3-) + CMP in the intracellular. CTP diphosphohydrolase (diphosphate-forming) (EC 3.6.1.-, 3.6.1.19, 3.6.1.8), encoded by Thimo_0737.
- H(+) + thioredoxin disulfide + NADPH ⇌ thioredoxin + NADP(+) in the intracellular. NADPH:oxidized-thioredoxin oxidoreductase (EC 1.6.4.5, 1.8.1.9), encoded by Thimo_2447.
- H(+) + 3-oxopropanoate + NADPH ⇌ NADP(+) + 3-hydroxypropanoate in the intracellular. 3-hydroxypropionate:NADP+ oxidoreductase (EC 1.1.1.-, 1.1.1.298), encoded by Thimo_1885.
- thioredoxin + CDP ⇌ thioredoxin disulfide + H2O + dCDP in the intracellular. 2'-Deoxycytidine diphosphate:oxidized-thioredoxin 2'-oxidoreductase (EC 1.17.4.1), encoded by Thimo_1213 or Thimo_1698 or Thimo_2162.
- dCDP + ADP ⇌ dCMP(2-) + ATP in the intracellular. ATP:dCMP phosphotransferase (EC 2.7.4.14, 2.7.4.25, 2.7.4.-), encoded by Thimo_1877.
- H2O + dCMP(2-) ⇌ 2'-deoxycytidine + phosphate in the intracellular. 2'-Deoxycytidine 5'-monophosphate phosphohydrolase (EC 3.1.3.-, 3.1.3.5), encoded by Thimo_1329 or Thimo_2225.
- H2O + dCDP ⇌ H(+) + dCMP(2-) + phosphate in the intracellular. dCDP nucleotidohydrolase (EC 3.6.1.12, 3.6.1.15, 3.6.1.19, 3.6.1.6, 3.6.1.9), encoded by Thimo_1877.
- H(+) + UDP + ATP ⇌ UTP (3-) + ADP in the intracellular. ATP:UDP phosphotransferase (EC 2.7.4.6), encoded by Thimo_1894.
- H(+) + H2O + CTP(3-) ⇌ UTP (3-) + NH4(+) in the intracellular. CTP aminohydrolase (EC 3.5.4.13), encoded by Thimo_2629.
- 2 H(+) + CTP(3-) + ADP + phosphate ⇌ UTP (3-) + NH4(+) + ATP in the intracellular. UTP:ammonia ligase (ADP-forming) (EC 6.3.4.2), encoded by Thimo_1321.
- 2 H(+) + CTP(3-) + ADP + L-glutamate + phosphate ⇌ UTP (3-) + H2O + ATP + L-glutamine zwitterion in the intracellular. UTP:L-glutamine amido-ligase (ADP-forming) (EC 6.3.4.2), encoded by Thimo_1321.
- H2O + 2 ATP + L-glutamine zwitterion + bicarbonate ⇌ 2 H(+) + carbamoyl phosphate(2-) + 2 ADP + L-glutamate + phosphate in the intracellular. hydrogen-carbonate:L-glutamine amido-ligase (ADP-forming, carbamate-phosphorylating) (EC 6.3.5.5), encoded by Thimo_0297 or Thimo_0298.
- H(+) + N-carbamoyl-L-aspartate(2-) + phosphate ⇌ carbamoyl phosphate(2-) + L-aspartate(1-) in the intracellular. carbamoyl-phosphate:L-aspartate carbamoyltransferase (EC 2.1.3.2), encoded by Thimo_2556.
- orotate + succinate(2-) ⇌ (S)-dihydroorotate + fumarate(2-) in the intracellular. (S)-dihydroorotate:fumarate oxidoreductase (EC 1.3.98.1), encoded by Thimo_1403 or Thimo_3676.
- H2O + (S)-dihydroorotate ⇌ H(+) + N-carbamoyl-L-aspartate(2-) in the intracellular. (S)-dihydroorotate amidohydrolase (EC 3.5.2.3), encoded by Thimo_2281 or Thimo_2557.
- orotate + a quinol ⇌ a quinone + (S)-dihydroorotate in the intracellular. (S)-dihydroorotate:quinone oxidoreductase (EC 1.3.5.2), encoded by Thimo_1403 or Thimo_3676.
- H(+) + NADH(2-) + orotate ⇌ (S)-dihydroorotate + NAD(+) in the intracellular. (S)-dihydroorotate:NAD+ oxidoreductase (EC 1.3.1.14, 1.3.3.2, 1.3.99.11), encoded by Thimo_1403 or Thimo_3676.
- H(+) + CDP + ATP ⇌ CTP(3-) + ADP in the intracellular. ATP:CDP phosphotransferase (EC 2.7.4.3, 2.7.4.6), encoded by Thimo_1894.
- CDP + ADP ⇌ ATP + CMP in the intracellular. ATP:CMP phosphotransferase (EC 2.7.4.14, 2.7.4.25, 2.7.4.3), encoded by Thimo_1877.
- H2O + CMP ⇌ cytidine + phosphate in the intracellular. Cytidine-5'-monophosphate phosphohydrolase (EC 3.1.3.1, 3.1.3.2, 3.1.3.5), encoded by Thimo_1329 or Thimo_2225.

Subsystem: Pyrimidine metabolism